Transport, extracellular in Enterococcus faecalis TX0860 (part 2 of 2)
Subsystem of AGORA2 Enterococcus faecalis TX0860, a genome-scale metabolic model of Enterococcus faecalis TX0860, version 2.01. It holds 176 reactions and 203 genes.

81. Glycyl-L-phenylalanine transport via ABC system
   ATP [cytosol] + Glycylphenylalanine [extracellular space] + H2O [cytosol] => ADP [cytosol] + Glycylphenylalanine [cytosol] + H+ [cytosol] + phosphate [cytosol]
   Genes: (HMPREF9515_RS16295 or HMPREF9515_RS07165) or (HMPREF9515_RS07175 or HMPREF9515_RS16305) or (HMPREF9515_RS16290 or HMPREF9515_RS07170) or (HMPREF9515_RS15050 or HMPREF9515_RS12070 or HMPREF9515_RS18820 or HMPREF9515_RS06170 or HMPREF9515_RS08740 or HMPREF9515_RS14635 or HMPREF9515_RS16385 or HMPREF9515_RS07745 or HMPREF9515_RS07190 or HMPREF9515_RS04510 or HMPREF9515_RS16310)
   MetaNetX MNXR29610

82. Glycyl-L-proline transport via ABC system
   ATP [cytosol] + Glycylproline [extracellular space] + H2O [cytosol] => ADP [cytosol] + Glycylproline [cytosol] + H+ [cytosol] + phosphate [cytosol]
   Genes: (HMPREF9515_RS07165 or HMPREF9515_RS16295) or (HMPREF9515_RS07175 or HMPREF9515_RS16305) or (HMPREF9515_RS16290 or HMPREF9515_RS07170) or (HMPREF9515_RS08740 or HMPREF9515_RS18820 or HMPREF9515_RS06170 or HMPREF9515_RS15050 or HMPREF9515_RS12070 or HMPREF9515_RS07190 or HMPREF9515_RS04510 or HMPREF9515_RS16310 or HMPREF9515_RS16385 or HMPREF9515_RS14635 or HMPREF9515_RS07745)
   MetaNetX MNXR27780

83. Glycyl-L-tyrosine transport via ABC system
   ATP [cytosol] + Glycyl-L-tyrosine [extracellular space] + H2O [cytosol] => ADP [cytosol] + Glycyl-L-tyrosine [cytosol] + H+ [cytosol] + phosphate [cytosol]
   Genes: (HMPREF9515_RS16295 or HMPREF9515_RS07165) or (HMPREF9515_RS07175 or HMPREF9515_RS16305) or (HMPREF9515_RS07170 or HMPREF9515_RS16290) or (HMPREF9515_RS07745 or HMPREF9515_RS16385 or HMPREF9515_RS14635 or HMPREF9515_RS16310 or HMPREF9515_RS04510 or HMPREF9515_RS07190 or HMPREF9515_RS12070 or HMPREF9515_RS15050 or HMPREF9515_RS08740 or HMPREF9515_RS18820 or HMPREF9515_RS06170)
   MetaNetX MNXR29611

84. Glycine Reversible Transport via Proton Symport
   Glycine [extracellular space] + H+ [extracellular space] <=> Glycine [cytosol] + H+ [cytosol]
   Genes: 749512.3.1114_7.peg
   MetaNetX MNXR100368

85. guanine transport in via proton symport
   Guanine [extracellular space] + H+ [extracellular space] => Guanine [cytosol] + H+ [cytosol]

86. H2O Transport via Diffusion
   H2O [extracellular space] <=> H2O [cytosol]
   MetaNetX MNXR98641

87. Heme transport via ABC system, EC 3.6.3.41
   ATP [cytosol] + H2O [cytosol] + Protoheme [extracellular space] => ADP [cytosol] + H+ [cytosol] + Protoheme [cytosol] + phosphate [cytosol]
   MetaNetX MNXR76153

88. Mercury (Hg+2) ABC transporter
   ATP [cytosol] + H2O [cytosol] + Hg2+ [cytosol] => ADP [cytosol] + H+ [cytosol] + Hg2+ [extracellular space] + phosphate [cytosol]
   Genes: HMPREF9515_RS17630 or HMPREF9515_RS07540 or HMPREF9515_RS07340 or HMPREF9515_RS15280
   MetaNetX MNXR2956

89. L-histidine reversible transport via proton symport
   H+ [extracellular space] + L-histidine [extracellular space] <=> H+ [cytosol] + L-histidine [cytosol]
   MetaNetX MNXR2972

90. Hydroxymethylpyrimidine transport via ABC
   4-Amino-5-hydroxymethyl-2-methylpyrimidine [extracellular space] + ATP [cytosol] + H2O [cytosol] => 4-Amino-5-hydroxymethyl-2-methylpyrimidine [cytosol] + ADP [cytosol] + H+ [cytosol] + phosphate [cytosol]
   Genes: 749512.3.957_28.peg or 749512.3.958_29.peg or 749512.3.959_26.peg

91. Hypoxanthine Transport
   Hypoxanthine [extracellular space] <=> Hypoxanthine [cytosol]
   Genes: HMPREF9515_RS09645 or HMPREF9515_RS12290
   MetaNetX MNXR100749

92. L-isoleucine reversible transport via proton symport
   H+ [extracellular space] + L-isoleucine [extracellular space] <=> H+ [cytosol] + L-isoleucine [cytosol]
   Genes: HMPREF9515_RS08345
   MetaNetX MNXR3095

93. Transport of L-Isoleucine  via Sodium Symport
   L-isoleucine [extracellular space] + Sodium [extracellular space] => L-isoleucine [cytosol] + Sodium [cytosol]
   Genes: 749512.3.907_27.peg
   MetaNetX MNXR100823

94. Lactulose transport via proton symport
   H+ [extracellular space] + Lactulose [extracellular space] <=> H+ [cytosol] + Lactulose [cytosol]

95. lactose transport via ABC system (import)
   ATP [cytosol] + H2O [cytosol] + Lactose [extracellular space] => ADP [cytosol] + H+ [cytosol] + Lactose [cytosol] + phosphate [cytosol]
   MetaNetX MNXR3207

96. L-leucine reversible transport via proton symport
   H+ [extracellular space] + L-leucine [extracellular space] <=> H+ [cytosol] + L-leucine [cytosol]
   Genes: HMPREF9515_RS08345
   MetaNetX MNXR3223

97. Transport of L-Leucine via Sodium Symport
   L-leucine [extracellular space] + Sodium [extracellular space] => L-leucine [cytosol] + Sodium [cytosol]
   Genes: 749512.3.907_27.peg
   MetaNetX MNXR101056

98. L-lysine reversible transport via proton symport
   H+ [extracellular space] + L-lysine [extracellular space] <=> H+ [cytosol] + L-lysine [cytosol]
   Genes: 749512.3.910_25.peg or 749512.3.911_27.peg
   MetaNetX MNXR3355

99. L-Lactate Reversible Transport via Proton Symport
   H+ [extracellular space] + L-lactate [extracellular space] <=> H+ [cytosol] + L-lactate [cytosol]
   MetaNetX MNXR101277

100. maltohexaose transport via ABC system
   ATP [cytosol] + H2O [cytosol] + Maltohexaose [extracellular space] => ADP [cytosol] + H+ [cytosol] + Maltohexaose [cytosol] + phosphate [cytosol]
   Genes: HMPREF9515_RS10825 or HMPREF9515_RS10820 or HMPREF9515_RS10830
   MetaNetX MNXR55687

101. Maltotriose transport via ABC system, EC 3.6.3
   ATP [cytosol] + H2O [cytosol] + maltotriose [extracellular space] => ADP [cytosol] + H+ [cytosol] + maltotriose [cytosol] + phosphate [cytosol]
   Genes: HMPREF9515_RS10830 and unknown gene and HMPREF9515_RS10825 and HMPREF9515_RS10820
   MetaNetX MNXR55689

102. maltose transport via ABC system, EC 3.6.3.19
   ATP [cytosol] + H2O [cytosol] + Maltose [extracellular space] => ADP [cytosol] + H+ [cytosol] + Maltose [cytosol] + phosphate [cytosol]
   Genes: (HMPREF9515_RS12525 and HMPREF9515_RS12535 and HMPREF9515_RS12530) or HMPREF9515_RS07035 or (HMPREF9515_RS10830 and HMPREF9515_RS10825 and HMPREF9515_RS10820)
   MetaNetX MNXR3403

103. maltose transport via PEP:Pyr PTS
   Maltose [extracellular space] + Phosphoenolpyruvate [cytosol] => Maltose 6-phosphate [cytosol] + Pyruvate [cytosol]
   Genes: unknown gene and (HMPREF9515_RS10025 or HMPREF9515_RS14480) and HMPREF9515_RS15505 and (HMPREF9515_RS14480 or HMPREF9515_RS10025)
   MetaNetX MNXR3404

104. L-malate reversible transport via proton symport
   H+ [extracellular space] + L-malate [extracellular space] <=> H+ [cytosol] + L-malate [cytosol]
   MetaNetX MNXR3409

105. mannose transport via ABC transporter
   ATP [cytosol] + H2O [cytosol] + D-Mannose [extracellular space] => ADP [cytosol] + H+ [cytosol] + D-Mannose [cytosol] + phosphate [cytosol]

106. D-mannose transport via PEP:Pyr PTS
   D-Mannose [extracellular space] + Phosphoenolpyruvate [cytosol] => D-Mannose 6-phosphate [cytosol] + Pyruvate [cytosol]
   Genes: (HMPREF9515_RS14460 or HMPREF9515_RS03695 or HMPREF9515_RS15810 or HMPREF9515_RS06115) or (HMPREF9515_RS15505 and (HMPREF9515_RS03700 or HMPREF9515_RS14455 or HMPREF9515_RS15815 or HMPREF9515_RS06120) and (HMPREF9515_RS03710 or HMPREF9515_RS14450 or HMPREF9515_RS06135) and (HMPREF9515_RS14450 or HMPREF9515_RS14445 or HMPREF9515_RS03705 or HMPREF9515_RS13180 or HMPREF9515_RS0103535 or HMPREF9515_RS06125) and unknown gene)
   MetaNetX MNXR3429

107. L-methionyl-L-alanine transport via ABC system
   ATP [cytosol] + H2O [cytosol] + L-methionyl-L-alanine [extracellular space] => ADP [cytosol] + H+ [cytosol] + L-methionyl-L-alanine [cytosol] + phosphate [cytosol]
   Genes: (HMPREF9515_RS07165 or HMPREF9515_RS16295) or (HMPREF9515_RS07175 or HMPREF9515_RS16305) or (HMPREF9515_RS16290 or HMPREF9515_RS07170) or (HMPREF9515_RS06170 or HMPREF9515_RS18820 or HMPREF9515_RS08740 or HMPREF9515_RS12070 or HMPREF9515_RS15050 or HMPREF9515_RS16310 or HMPREF9515_RS04510 or HMPREF9515_RS07190 or HMPREF9515_RS07745 or HMPREF9515_RS14635 or HMPREF9515_RS16385)
   MetaNetX MNXR79907

108. D-methionine transport via ABC system
   ATP [cytosol] + H2O [cytosol] + D-Methionine [extracellular space] => ADP [cytosol] + H+ [cytosol] + D-Methionine [cytosol] + phosphate [cytosol]
   Genes: (HMPREF9515_RS18055 or WP_002359679.1 or HMPREF9515_RS15885 or HMPREF9515_RS04050) and (HMPREF9515_RS04055 or HMPREF9515_RS18050) and unknown gene
   MetaNetX MNXR3489

109. L-methionine S-oxide transport via ABC system
   ATP [cytosol] + H2O [cytosol] + L-Methionine Sulfoxide [extracellular space] => ADP [cytosol] + H+ [cytosol] + L-Methionine Sulfoxide [cytosol] + phosphate [cytosol]
   Genes: (HMPREF9515_RS18050 or HMPREF9515_RS04055) and unknown gene and (HMPREF9515_RS18055 or HMPREF9515_RS15885 or HMPREF9515_RS04050 or WP_002359679.1)
   MetaNetX MNXR3496

110. L-methionine R-oxide transport via ABC system
   ATP [cytosol] + H2O [cytosol] + L-methionine-R-sulfoxide [extracellular space] => ADP [cytosol] + H+ [cytosol] + L-methionine-R-sulfoxide [cytosol] + phosphate [cytosol]
   Genes: (HMPREF9515_RS18055 or HMPREF9515_RS15885 or HMPREF9515_RS04050 or WP_002359679.1) and (HMPREF9515_RS18050 or HMPREF9515_RS04055) and unknown gene
   MetaNetX MNXR27805

111. L-methionine transport via ABC system
   ATP [cytosol] + H2O [cytosol] + L-methionine [extracellular space] => ADP [cytosol] + H+ [cytosol] + L-methionine [cytosol] + phosphate [cytosol]
   Genes: 749512.3.1117_23.peg or 749512.3.2349_23.peg or 749512.3.2351_25.peg or 749512.3.73_25.peg or 749512.3.75_23.peg or 749512.3.82_28.peg or 749512.3.83_27.peg or 749512.3.84_26.peg
   MetaNetX MNXR3503

112. Menaquinone Secretion/ Uptake (Menaquinone 8)
   Menaquinone 8 [cytosol] <=> Menaquinone 8 [extracellular space]

113. mannitol transport via PEP:Pyr PTS
   D-Mannitol [extracellular space] + Phosphoenolpyruvate [cytosol] => D-Mannitol 1-phosphate [cytosol] + Pyruvate [cytosol]
   Genes: (HMPREF9515_RS13410 or HMPREF9515_RS13430) and (HMPREF9515_RS13430 or HMPREF9515_RS13410) and HMPREF9515_RS15505 and unknown gene and (HMPREF9515_RS13405 or HMPREF9515_RS13420)
   MetaNetX MNXR38088

114. manganese transport via ABC system, EC 3.6.3.35
   ATP [cytosol] + H2O [cytosol] + Mn2+ [extracellular space] => ADP [cytosol] + H+ [cytosol] + Mn2+ [cytosol] + phosphate [cytosol]
   Genes: unknown gene and (HMPREF9515_RS04020 or HMPREF9515_RS06900) and (HMPREF9515_RS06895 or HMPREF9515_RS04025) and (HMPREF9515_RS06890 or HMPREF9515_RS04030)
   MetaNetX MNXR19986

115. manganese transport in via proton symport
   H+ [extracellular space] + Mn2+ [extracellular space] => H+ [cytosol] + Mn2+ [cytosol]
   Genes: HMPREF9515_RS11265 or HMPREF9515_RS12085
   MetaNetX MNXR69476

116. Menaquinone 7 secretion
   Menaquinone 7 [cytosol] => Menaquinone 7 [extracellular space]

117. Transport of Thf, Extracellular
   5-Methyltetrahydrofolate [cytosol] => 5-Methyltetrahydrofolate [extracellular space]

118. Nicotinic acid transport in via ABC transporter
   ATP [cytosol] + H2O [cytosol] + Nicotinate [extracellular space] => ADP [cytosol] + H+ [cytosol] + Nicotinate [cytosol] + phosphate [cytosol]
   Genes: 749512.3.649.peg

119. Sodium Proton Antiporter (H:Na Is 1:1)
   H+ [extracellular space] + Sodium [cytosol] <=> H+ [cytosol] + Sodium [extracellular space]
   Genes: (HMPREF9515_RS05560 or HMPREF9515_RS12755) or ((WP_002404636.1 or WP_002358632.1) and (HMPREF9515_RS12755 or HMPREF9515_RS05560))
   MetaNetX MNXR101803

120. Transport of Ammonium ion, EC 3.2.1.18
   Ammonium [extracellular space] <=> Ammonium [cytosol]
   MetaNetX MNXR82602

121. NMN permease
   NMN [extracellular space] => NMN [cytosol]
   Genes: 749512.3.2249_8.peg
   MetaNetX MNXR3830

122. O2 transport in via diffusion
   O2 [extracellular space] => O2 [cytosol]

123. Lead (Pb+2) ABC transporter
   ATP [cytosol] + H2O [cytosol] + Lead [cytosol] => ADP [cytosol] + H+ [cytosol] + Lead [extracellular space] + phosphate [cytosol]
   Genes: HMPREF9515_RS07540 or HMPREF9515_RS15280 or HMPREF9515_RS07340 or HMPREF9515_RS17630
   MetaNetX MNXR94339

124. phosphate transport via ABC system, EC 3.6.3.27
   ATP [cytosol] + H2O [cytosol] + phosphate [extracellular space] => ADP [cytosol] + H+ [cytosol] + 2 phosphate [cytosol]
   Genes: (HMPREF9515_RS04675 or HMPREF9515_RS04670) and HMPREF9515_RS04660 and HMPREF9515_RS04665 and (HMPREF9515_RS04655 or HMPREF9515_RS04915)
   MetaNetX MNXR4293

125. Transport of Orthophosphate, EC 3.2.1.18
   H+ [extracellular space] + phosphate [extracellular space] <=> H+ [cytosol] + phosphate [cytosol]
   Genes: HMPREF9515_RS18320
   MetaNetX MNXR4295

126. Pantothenate transport via ECF transporter
   ATP [cytosol] + H2O [cytosol] + (R)-Pantothenate [extracellular space] => ADP [cytosol] + H+ [cytosol] + phosphate [cytosol] + (R)-Pantothenate [cytosol]
   Genes: 749512.3.2665.peg

127. Diphosphate export via proton symport
   H+ [cytosol] + Diphosphate [cytosol] => H+ [extracellular space] + Diphosphate [extracellular space]
   Genes: HMPREF9515_RS18320
   MetaNetX MNXR29077

128. L-proline transport via ABC system
   ATP [cytosol] + H2O [cytosol] + L-proline [extracellular space] => ADP [cytosol] + H+ [cytosol] + phosphate [cytosol] + L-proline [cytosol]
   Genes: HMPREF9515_RS15685 or HMPREF9515_RS15680
   MetaNetX MNXR4453

129. Putrescine-ABC transport, EC 3.6.3.31
   ATP [cytosol] + H2O [cytosol] + Putrescine [extracellular space] => ADP [cytosol] + H+ [cytosol] + phosphate [cytosol] + Putrescine [cytosol]
   Genes: (HMPREF9515_RS17485 or HMPREF9515_RS10245) and unknown gene and (HMPREF9515_RS10235 or HMPREF9515_RS17490) and unknown gene and (HMPREF9515_RS17495 or HMPREF9515_RS10240) and unknown gene and (HMPREF9515_RS17500 or HMPREF9515_RS10250)
   MetaNetX MNXR29076

130. Pyridoxamine transport via ECF transporter
   ATP [cytosol] + H2O [cytosol] + Pyridoxamine [extracellular space] => ADP [cytosol] + H+ [cytosol] + phosphate [cytosol] + Pyridoxamine [cytosol]

131. Pyridoxine transport via ECF transporter
   ATP [cytosol] + H2O [cytosol] + Pyridoxine [extracellular space] => ADP [cytosol] + H+ [cytosol] + phosphate [cytosol] + Pyridoxine [cytosol]

132. Pyridoxal transport via ECF transporter
   ATP [cytosol] + H2O [cytosol] + Pyridoxal [extracellular space] => ADP [cytosol] + H+ [cytosol] + phosphate [cytosol] + Pyridoxal [cytosol]

133. Ubiquinone-8 uptake via ABC transporter
   ATP [cytosol] + H2O [cytosol] + Ubiquinone-8 [extracellular space] => ADP [cytosol] + H+ [cytosol] + phosphate [cytosol] + Ubiquinone-8 [cytosol]

134. beta-glucuronidase reaction product export R406
   R406 [cytosol] => R406 [extracellular space]

135. R788 (Fostamatinib) transport in via proton symport
   H+ [extracellular space] + R788 (Fostamatinib) [extracellular space] => H+ [cytosol] + R788 (Fostamatinib) [cytosol]

136. riboflavin transport in via proton symport reversible
   H+ [extracellular space] + Riboflavin [extracellular space] <=> H+ [cytosol] + Riboflavin [cytosol]
   Genes: HMPREF9515_RS05720
   MetaNetX MNXR4624

137. salicin transport via PEP:Pyr PTS
   Phosphoenolpyruvate [cytosol] + Salicin [extracellular space] => Pyruvate [cytosol] + Salicin 6-phosphate [cytosol]
   Genes: unknown gene and (HMPREF9515_RS12615 or HMPREF9515_RS05405 or HMPREF9515_RS17745 or HMPREF9515_RS14035) and (HMPREF9515_RS12615 or HMPREF9515_RS05405 or HMPREF9515_RS17745 or HMPREF9515_RS14035) and (HMPREF9515_RS14035 or HMPREF9515_RS12615 or HMPREF9515_RS05405 or HMPREF9515_RS17745) and HMPREF9515_RS15505
   MetaNetX MNXR55898

138. D sorbitol transport via PEPPyr PTS
   Phosphoenolpyruvate [cytosol] + D-glucitol [extracellular space] => Pyruvate [cytosol] + D-Sorbitol 6-phosphate [cytosol]
   Genes: HMPREF9515_RS15505 and HMPREF9515_RS14145 and unknown gene and HMPREF9515_RS14135 and HMPREF9515_RS14140
   MetaNetX MNXR4785

139. L-serine reversible transport via proton symport
   H+ [extracellular space] + L-serine [extracellular space] <=> H+ [cytosol] + L-serine [cytosol]
   MetaNetX MNXR104352

140. sulfate transport in via proton symport
   H+ [extracellular space] + sulfate [extracellular space] <=> H+ [cytosol] + sulfate [cytosol]
   Genes: HMPREF9515_RS07120 or HMPREF9515_RS05970 or WP_002358831.1
   MetaNetX MNXR4870

141. spermidine transport via ABC system, EC 3.6.3.31
   ATP [cytosol] + H2O [cytosol] + Spermidine [extracellular space] => ADP [cytosol] + H+ [cytosol] + phosphate [cytosol] + Spermidine [cytosol]
   Genes: unknown gene and (HMPREF9515_RS17495 or HMPREF9515_RS10240) and (HMPREF9515_RS17485 or HMPREF9515_RS10245) and unknown gene and (HMPREF9515_RS10235 or HMPREF9515_RS17490) and unknown gene and (HMPREF9515_RS17500 or HMPREF9515_RS10250)
   MetaNetX MNXR29075

142. succinate transport via proton symport
   H+ [extracellular space] + Succinate [extracellular space] <=> H+ [cytosol] + Succinate [cytosol]
   MetaNetX MNXR4949

143. sucrose transport via PEP:Pyr PTS, EC 2.7.1.69
   Phosphoenolpyruvate [cytosol] + Sucrose [extracellular space] => Pyruvate [cytosol] + Sucrose 6-phosphate [cytosol]
   Genes: unknown gene and (HMPREF9515_RS05435 or HMPREF9515_RS18355 or HMPREF9515_RS0103655) and (HMPREF9515_RS05435 or HMPREF9515_RS18355 or HMPREF9515_RS0103655) and HMPREF9515_RS15505
   MetaNetX MNXR4963

144. Tetrahydrofolate secretion
   5,6,7,8-Tetrahydrofolate [cytosol] => 5,6,7,8-Tetrahydrofolate [extracellular space]

145. thiamine transport via ABC system
   ATP [cytosol] + H2O [cytosol] + Thiamin [extracellular space] => ADP [cytosol] + H+ [cytosol] + phosphate [cytosol] + Thiamin [cytosol]
   Genes: 749512.3.492.peg
   MetaNetX MNXR5051

146. Thiamine Transport in via Proton Antiport
   H+ [cytosol] + Thiamin [extracellular space] <=> H+ [extracellular space] + Thiamin [cytosol]
   Genes: HMPREF9515_RS13925
   MetaNetX MNXR104829

147. L-threonine reversible transport via proton symport
   H+ [extracellular space] + L-threonine [extracellular space] <=> H+ [cytosol] + L-threonine [cytosol]
   MetaNetX MNXR5067

148. Trimethylamine N-oxide transport via proton symport, reversible
   H+ [extracellular space] + Trimethylamine N-oxide [extracellular space] <=> H+ [cytosol] + Trimethylamine N-oxide [cytosol]

149. Trimethylamine transport via proton symport, reversible
   H+ [extracellular space] + trimethylamine [extracellular space] <=> H+ [cytosol] + trimethylamine [cytosol]

150. trehalose transport via PEP:Pyr PTS, EC 2.7.1.69
   Phosphoenolpyruvate [cytosol] + Trehalose [extracellular space] => Pyruvate [cytosol] + alpha,alpha-Trehalose 6-phosphate [cytosol]
   Genes: HMPREF9515_RS12485 and HMPREF9515_RS15505 and HMPREF9515_RS12485 and unknown gene
   MetaNetX MNXR5126

151. L-tryptophan reversible transport via proton symport
   H+ [extracellular space] + L-tryptophan [extracellular space] <=> H+ [cytosol] + L-tryptophan [cytosol]
   MetaNetX MNXR5145

152. Tyramine transport in via proton symport reversible
   H+ [extracellular space] + Tyramine [extracellular space] <=> H+ [cytosol] + Tyramine [cytosol]

153. L-tyrosine reversible transport via proton symport
   H+ [extracellular space] + L-tyrosine [extracellular space] <=> H+ [cytosol] + L-tyrosine [cytosol]
   Genes: 749512.3.572.peg
   MetaNetX MNXR5180

154. uracil transport in via proton symport
   H+ [extracellular space] + uracil [extracellular space] => H+ [cytosol] + uracil [cytosol]
   Genes: HMPREF9515_RS13925 or (WP_002357410.1 or HMPREF9515_RS04840)

155. L-valine reversible transport via proton symport
   H+ [extracellular space] + L-valine [extracellular space] <=> H+ [cytosol] + L-valine [cytosol]
   Genes: HMPREF9515_RS08345
   MetaNetX MNXR5323

156. L-Valine Transport in via Sodium Symport
   Sodium [extracellular space] + L-valine [extracellular space] => Sodium [cytosol] + L-valine [cytosol]
   Genes: 749512.3.907_27.peg
   MetaNetX MNXR105189

157. xanthine transport in via proton symport
   H+ [extracellular space] + Xanthine [extracellular space] => H+ [cytosol] + Xanthine [cytosol]
   Genes: 749512.3.2844.peg or 749512.3.2902.peg

158. zinc transport via ABC system, EC 3.6.3.5
   ATP [cytosol] + H2O [cytosol] + Zinc [extracellular space] => ADP [cytosol] + H+ [cytosol] + phosphate [cytosol] + Zinc [cytosol]
   Genes: HMPREF9515_RS14610 and HMPREF9515_RS14605 and HMPREF9515_RS14615
   MetaNetX MNXR5385

159. Major Facilitator (Mfs) Tcdb:2.A.18.6.3
   L-glutamate [extracellular space] + Sodium [extracellular space] => L-glutamate [cytosol] + Sodium [cytosol]
   Genes: HMPREF9515_RS12925

160. Major Facilitator(MFS) TCDB:2.A.1.14.6
   Chloride [extracellular space] <=> Chloride [cytosol]
   Genes: HMPREF9515_RS05985
   MetaNetX MNXR1218

161. 7-Aminoclonazepam transport, reversible, hypothetical reaction
   7-Aminoclonazepam [extracellular space] <=> 7-Aminoclonazepam [cytosol]

162. 7-Amino Nitrozepam transport, reversible, hypothetical reaction
   7-Amino Nitrozepam [extracellular space] <=> 7-Amino Nitrozepam [cytosol]

163. Chloramphenicol transport, reversible, hypothetical reaction
   Chloramphenicol [extracellular space] <=> Chloramphenicol [cytosol]

164. Clonazepam transport, reversible, hypothetical reaction
   Clonazepam [extracellular space] <=> Clonazepam [cytosol]

165. Nitrosochloramphenicol transport, reversible, hypothetical reaction
   Nitrosochloramphenicol [extracellular space] <=> Nitrosochloramphenicol [cytosol]

166. Nitrazepam transport, reversible, hypothetical reaction
   Nitrazepam, Benzalin, Neozepam [extracellular space] <=> Nitrazepam, Benzalin, Neozepam [cytosol]

167. Copper transport via ABC system, EC 3.6.3.4
   ATP [cytosol] + Cu2+ [extracellular space] + H2O [cytosol] => ADP [cytosol] + Cu2+ [cytosol] + H+ [cytosol] + phosphate [cytosol]
   Genes: WP_002358804.1 or HMPREF9515_RS17630 or HMPREF9515_RS12765 or HMPREF9515_RS07540 or WP_002377899.1 or HMPREF9515_RS15280 or HMPREF9515_RS07340
   MetaNetX MNXR19990

168. Copper export via ATPase, EC 3.6.3, 3.6.3.4
   ATP [cytosol] + Cu2+ [cytosol] + H2O [cytosol] => ADP [cytosol] + Cu2+ [extracellular space] + H+ [cytosol] + phosphate [cytosol]
   Genes: HMPREF9515_RS15280 or HMPREF9515_RS07340 or HMPREF9515_RS07540 or WP_002377899.1 or HMPREF9515_RS12765 or WP_002358804.1 or HMPREF9515_RS17630
   MetaNetX MNXR19990

169. H+/K+ Gastric/Non-Gastric P-ATPase And ABC ATPase, EC 3.6.3.10, 3.6.3.12
   ATP [cytosol] + H2O [cytosol] + potassium [extracellular space] => ADP [cytosol] + H+ [extracellular space] + potassium [cytosol] + phosphate [cytosol]
   Genes: HMPREF9515_RS06935 or HMPREF9515_RS06930 or HMPREF9515_RS06940
   MetaNetX MNXR100657

170. potassium transport via uniport reversible (facilitated diffusion)
   potassium [extracellular space] <=> potassium [cytosol]
   MetaNetX MNXR3189

171. potassium proton antiporter irreversible
   H+ [extracellular space] + potassium [cytosol] => H+ [cytosol] + potassium [extracellular space]
   Genes: HMPREF9515_RS12750 or HMPREF9515_RS07870

172. ammonium transport out via K+ antiport
   potassium [cytosol] + Ammonium [extracellular space] => potassium [extracellular space] + Ammonium [cytosol]
   Genes: HMPREF9515_RS18755
   MetaNetX MNXR83450

173. magnesium transport via ABC system, EC 3.6.3.2
   ATP [cytosol] + H2O [cytosol] + magnesium [extracellular space] => ADP [cytosol] + H+ [cytosol] + magnesium [cytosol] + phosphate [cytosol]
   MetaNetX MNXR3513

174. magnesium transport in/out via permease (no H+)
   magnesium [cytosol] <=> magnesium [extracellular space]
   Genes: HMPREF9515_RS09885
   MetaNetX MNXR3516

175. D-ribose transport out via ABC system
   ATP [cytosol] + H2O [cytosol] + D-ribose [cytosol] => ADP [cytosol] + H+ [cytosol] + phosphate [cytosol] + D-ribose [extracellular space]
   Genes: unknown gene and HMPREF9515_RS12270 and unknown genes
   MetaNetX MNXR69860

176. D-ribose transport via ABC system, EC 3.6.3.17
   ATP [cytosol] + H2O [cytosol] + D-ribose [extracellular space] => ADP [cytosol] + H+ [cytosol] + phosphate [cytosol] + D-ribose [cytosol]
   Genes: unknown genes and HMPREF9515_RS12270 and unknown gene) or HMPREF9515_RS0103410
   MetaNetX MNXR69860